Starch and sucrose metabolism in Escherichia coli MS 187 1
Subsystem of AGORA2 Escherichia coli MS 187 1, a genome-scale metabolic model of Escherichia coli MS 187 1, version 2.01. It holds 26 reactions and 36 genes.

1. 1,4-beta-D-Glucan glucohydrolase, EC 3.2.1.21
   cellobiose + H2O → 2 D-glucose  (cytosol)
   Genes: WP_000871512.1

2. beta-glucosidase (methyl-alpha-D-glucoside), EC 3.2.1.21
   H2O + alpha-Methyl-D-glucoside ⇌ D-glucose + methanol  (cytosol)
   Genes: WP_000871512.1

3. beta-glucosidase, EC 3.2.1.21
   H2O + beta-Methylglucoside ⇌ D-glucose + methanol  (cytosol)
   Genes: WP_000871512.1

4. Maltose phosphorylase, EC 2.4.1.8
   Maltose + phosphate ⇌ beta D-Glucose 1-phosphate + D-glucose  (cytosol)
   Genes: HMPREF9550_RS19140 and HMPREF9550_RS19140

5. alpha,alpha-Trehalose:orthophosphate beta-D-glucosyltransferase, EC 2.4.1.64
   phosphate + Trehalose ⇌ beta D-Glucose 1-phosphate + D-glucose  (cytosol)
   Genes: HMPREF9550_RS19140 and HMPREF9550_RS19140

6. Sucrose:sucrose 1F-beta-D-fructosyltransferase
   2 Sucrose ⇌ 1F-beta-D-Fructosylsucrose + D-glucose  (cytosol)
   Genes: HMPREF9550_RS11470 or WP_001297200.1

7. beta-glucoside kinase, cellobiose kinase
   ATP + cellobiose → 6-Phospho-beta-D-glucosyl-(1,4)-D-glucose + ADP + H+  (cytosol)
   Genes: HMPREF9550_RS16925 or WP_001116560.1

8. glycogen synthase (ADPGlc), EC 2.4.1.21
   ADP alpha-D-glucoside(2-) → ADP + Glycogen + H+  (cytosol)
   Genes: HMPREF9550_RS05695

9. glycogen phosphorylase
   Glycogen + phosphate → D-Glucose 1-phosphate  (cytosol)
   Genes: HMPREF9550_RS05635 or (WP_000081903.1 or HMPREF9550_RS05690 or WP_000339858.1)

10. 3 phospho D glyceroyl phosphate alpha D glucose 1 phosphate 6 phosphotransferase
   3-Phospho-D-glyceroyl phosphate + D-Glucose 1-phosphate ⇌ 3-Phospho-D-glycerate + Alpha-D-Glucose 1,6-bisphosphate  (cytosol)
   Genes: HMPREF9550_RS03235

11. Maltodextrin phosphorylase (maltopentaose), EC 2.4.1.1
   maltopentaose + phosphate ⇌ D-Glucose 1-phosphate + Maltotetraose  (cytosol)
   Genes: HMPREF9550_RS05635

12. Maltodextrin phosphorylase (maltohexaose), EC 2.4.1.1
   Maltohexaose + phosphate ⇌ D-Glucose 1-phosphate + maltopentaose  (cytosol)
   Genes: HMPREF9550_RS05635

13. Maltodextrin phosphorylase (maltoheptaose), EC 2.4.1.1
   maltoheptaose + phosphate ⇌ D-Glucose 1-phosphate + Maltohexaose  (cytosol)
   Genes: HMPREF9550_RS05635

14. Amylomaltase (maltohexaose), EC 2.4.1.25
   Maltose + Maltohexaose → D-glucose + maltoheptaose  (cytosol)
   Genes: HMPREF9550_RS05630 or HMPREF9550_RS21860

15. Amylomaltase (maltopentaose), EC 2.4.1.25
   Maltose + maltopentaose → D-glucose + Maltohexaose  (cytosol)
   Genes: HMPREF9550_RS05630 or HMPREF9550_RS21860

16. Amylomaltase (maltotetraose), EC 2.4.1.25
   Maltose + Maltotetraose → D-glucose + maltopentaose  (cytosol)
   Genes: HMPREF9550_RS21860 or HMPREF9550_RS05630

17. maltose-6-phosphate hydrolase, EC 3.2.1.122
   H2O + Maltose 6-phosphate → D-Glucose 6-phosphate + D-glucose  (cytosol)
   Genes: HMPREF9550_RS00460

18. alpha,alpha-trehalose-phosphate synthase (UDP-forming), EC 2.4.1.15
   D-Glucose 6-phosphate + UDPglucose → H+ + alpha,alpha-Trehalose 6-phosphate + UDP  (cytosol)
   Genes: HMPREF9550_RS14505

19. trehalose-6-phosphate hydrolase, EC 3.2.1.93
   H2O + alpha,alpha-Trehalose 6-phosphate → D-Glucose 6-phosphate + D-glucose  (cytosol)
   Genes: HMPREF9550_RS18105

20. trehalose-phosphatase, EC 3.1.3.12
   H2O + alpha,alpha-Trehalose 6-phosphate → phosphate + Trehalose  (cytosol)
   Genes: HMPREF9550_RS14500 or WP_001295645.1

21. maltose trehalose isomerase, EC 5.4.99.16
   Trehalose ⇌ Maltose  (cytosol)
   Genes: WP_000073227.1 or HMPREF9550_RS17770

22. Amylomaltase (maltotriose), EC 2.4.1.25
   Maltose + maltotriose → D-glucose + Maltotetraose  (cytosol)
   Genes: HMPREF9550_RS21860 or HMPREF9550_RS05630

23. Alpha-Glucosidase, EC 3.2.1.20
   H2O + Maltose → 2 D-glucose  (cytosol)
   Genes: (HMPREF9550_RS16390 or WP_001220215.1 or WP_001329025.1 or WP_000695502.1) or HMPREF9550_RS08695 or HMPREF9550_RS12170

24. maltose O-acetyltransferase, EC 2.3.1.79
   Acetyl-CoA + Maltose ⇌ Acetyl-maltose + CoA  (cytosol)
   Genes: WP_000102564.1 or HMPREF9550_RS08985

25. Alpha, Alpha-Trehalase, EC 3.2.1.28
   H2O + Trehalose → 2 D-glucose  (cytosol)
   Genes: (HMPREF9550_RS17275 or WP_000841714.1 or WP_000934218.1) or HMPREF9550_RS18405 or (WP_000945901.1 or HMPREF9550_RS03885)

26. UDPglucose Pyrophosphohydrolase, EC 3.6.1.45, 3.6.1.8, 3.6.1.9
   H2O + UDPglucose → D-Glucose 1-phosphate + 2 H+ + UMP  (cytosol)
   Genes: HMPREF9550_RS09090